Carbon fixation in photosynthetic organisms in Legionella pneumophila (strain Lens)
Subsystem of Path2Models BMID000000140486, a genome-scale metabolic model of Legionella pneumophila (strain Lens). It holds 19 reactions and 15 genes.
The model assigns no subsystems; reactions are grouped by the KEGG pathway of their KEGG reaction, so a group may be only a fragment of its pathway. Arrows are two-way because the pipeline did not curate directions.

- D-fructofuranose 1,6-bisphosphate(4-) <=> D-glyceraldehyde 3-phosphate + glycerone phosphate in the intracellular. D-fructose-1,6-bisphosphate D-glyceraldehyde-3-phosphate-lyase (glycerone-phosphate-forming) (EC 4.1.2.13), encoded by lpl0511.
- H(+) + NADH(2-) + 3-phosphonato-D-glyceroyl phosphate(4-) <=> D-glyceraldehyde 3-phosphate + NAD(+) + phosphate in the intracellular. D-glyceraldehyde-3-phosphate:NAD+ oxidoreductase (phosphorylating) (EC 1.2.1.12, 1.2.1.13, 1.2.1.59), encoded by lpl0138.
- glycerone phosphate <=> D-glyceraldehyde 3-phosphate in the intracellular. D-glyceraldehyde-3-phosphate aldose-ketose-isomerase (EC 5.3.1.1), encoded by lpl2707.
- sedoheptulose 7-phosphate(2-) + D-glyceraldehyde 3-phosphate <=> D-xylulose 5-phosphate(2-) + D-ribose 5-phosphate in the intracellular. Sedoheptulose-7-phosphate:D-glyceraldehyde-3-phosphate glycolaldehyde transferase (EC 2.2.1.1), encoded by lpl0139.
- D-ribulose 5-phosphate(2-) <=> D-ribose 5-phosphate in the intracellular. D-ribose-5-phosphate aldose-ketose-isomerase (EC 5.3.1.20, 5.3.1.6), encoded by lpl0093.
- D-xylulose 5-phosphate(2-) <=> D-ribulose 5-phosphate(2-) in the intracellular. D-Ribulose-5-phosphate 3-epimerase (EC 5.1.3.1), encoded by lpl0701.
- D-xylulose 5-phosphate(2-) + D-erythrose 4-phosphate(2-) <=> D-glyceraldehyde 3-phosphate + beta-D-fructofuranose 6-phosphate(2-) in the intracellular. D-Fructose 6-phosphate:D-glyceraldehyde-3-phosphate glycolaldehyde transferase (EC 2.2.1.1), encoded by lpl0139.
- H(+) + 3-phosphonato-D-glyceroyl phosphate(4-) + NADPH <=> NADP(+) + D-glyceraldehyde 3-phosphate + phosphate in the intracellular. D-glyceraldehyde-3-phosphate:NADP+ oxidoreductase (phosphorylating) (EC 1.2.1.13, 1.2.1.59), encoded by lpl0138.
- CO(2) + pyruvate + NADPH <=> NADP(+) + (S)-malate in the intracellular. (S)-Malate:NADP+ oxidoreductase(oxaloacetate-decarboxylating) (EC 1.1.1.38, 1.1.1.39, 1.1.1.40, 4.1.1.3), encoded by lpl0687.
- H(+) + NADH(2-) + oxaloacetate <=> NAD(+) + (S)-malate in the intracellular. (S)-malate:NAD+ oxidoreductase (EC 1.1.1.299, 1.1.1.37, 1.1.1.38), encoded by lpl2274.
- NAD(+) + (S)-malate <=> NADH(2-) + CO(2) + pyruvate in the intracellular. (S)-malate:NAD+ oxidoreductase (decarboxylating) (EC 1.1.1.38, 1.1.1.39, 1.1.1.40, 4.1.1.3), encoded by lpl1243 or lpl2901 or lpl0687.
- H(+) + oxaloacetate + phosphate <=> CO(2) + H2O + phosphoenolpyruvate in the intracellular. phosphate:oxaloacetate carboxy-lyase (adding phosphate;phosphoenolpyruvate-forming) (EC 4.1.1.31), encoded by lpl1418.
- CO(2) + ADP + phosphoenolpyruvate <=> ATP + oxaloacetate in the intracellular. ATP:oxaloacetate carboxy-lyase (transphosphorylating;phosphoenolpyruvate-forming) (EC 4.1.1.49), encoded by lpl1418.
- oxaloacetate + L-glutamate <=> 2-oxoglutarate + L-aspartate(1-) in the intracellular. L-Aspartate:2-oxoglutarate aminotransferase (EC 2.6.1.1), encoded by lpl0073.
- pyruvate + L-glutamate <=> 2-oxoglutarate + L-alanine zwitterion in the intracellular. L-Alanine:2-oxoglutarate aminotransferase (EC 2.6.1.2), encoded by lpl0955 or lpl0073.
- H(+) + oxaloacetate + NADPH <=> NADP(+) + (S)-malate in the intracellular. (S)-malate:NADP+ oxidoreductase (EC 1.1.1.299, 1.1.1.82), encoded by lpl2274.
- H2O + D-fructofuranose 1,6-bisphosphate(4-) <=> beta-D-fructofuranose 6-phosphate(2-) + phosphate in the intracellular. D-Fructose-1,6-bisphosphate 1-phosphohydrolase (EC 3.1.3.11), encoded by lpl1877.
- D-erythrose 4-phosphate(2-) + glycerone phosphate <=> sedoheptulose 1,7-bisphosphate(4-) in the intracellular. Sedoheptulose 1,7-bisphosphate D-glyceraldehyde-3-phosphate-lyase (EC 4.1.2.-, 4.1.2.13), encoded by lpl0511.
- 3-phosphonato-D-glyceroyl phosphate(4-) + ADP <=> 3-phospho-D-glycerate + ATP in the intracellular. ATP:3-phospho-D-glycerate 1-phosphotransferase (EC 2.7.2.3), encoded by lpl0137.

Genes: lpl0511, lpl0138, lpl2707, lpl0137, lpl2274, lpl0139, lpl0093, lpl0701, lpl0073, lpl1418, lpl1243, lpl2901, lpl0687, lpl1877, lpl0955